One subsystem of 224914.11 (emmamglass/ProbioticsAndWomensHealth), a genome-scale metabolic model of Brucella melitensis bv. 1 str. 16M: 6 reactions and 18 genes.
The model file names no subsystems; reactions are grouped by the subsystem or pathway that their identifiers have in BiGG, VMH, KEGG or MetaCyc, so a group may be only a fragment of its pathway.
Identifiers like bme:BMEII0142 are KEGG genes, often of other species, which seem to stand in for this genome's matching genes.

reaction | equation | compartment | EC | gene rule | PMID
D-Glyceraldehyde:Nad+ Oxidoreductase | H2O + NAD + D-Glyceraldehyde -> Glycerate + NADH + 2 H+ | cytosol | 1.2.1.3 | bme:BMEII0142 or ctt:CtCNB1_3907 or bme:BMEII0608 or gba:J421_4056 or bme:BMEII0388 or bme:BMEII0124 or bme:BMEII0242 or pfv:Psefu_2050 or bme:BMEII0141 or bme:BMEII0125 or bmel:DK63_2960 | -
Monoacylglycerol Acylhydrolase | Glyceride + H2O <-> Glycerol + Carboxylic acid + H+ | cytosol | 3.1.1.23, 3.1.1.79 | prb:X636_16750 or tra:Trad_1870 | -
Glycerol:Nad+ 2-Oxidoreductase | NAD + Glycerol <-> NADH + H+ + Glycerone | cytosol | 1.1.1.6 | vac:E4Z98_08910 or hals:D7D81_01045 | -
ATP:glycerol 3-phosphotransferase | ATP + Glycerol <-> ADP + H+ + Glycerol-3-phosphate | cytosol | 2.7.1.30 | bme:BMEII0824 | -
Sn-Glycerol-3-Phosphate Phosphohydrolase | Glycerol-3-phosphate + H2O -> Glycerol + Phosphate | cytosol | 3.1.3.21 | ace:Acel_1250 | -
ATP:1,2-diacylglycerol 3-phosphotransferase | 1,2-Diacyl-sn-glycerol + ATP <-> 1,2-diacyl-sn-glycerol 3-phosphate + ADP + H+ | cytosol | 2.7.1.107 | bmel:DK63_451 | -

Genes: bme:BMEII0142, ctt:CtCNB1_3907, bme:BMEII0608, gba:J421_4056, bme:BMEII0388, bme:BMEII0124, bme:BMEII0242, pfv:Psefu_2050, bme:BMEII0141, bme:BMEII0125, bmel:DK63_2960, prb:X636_16750, tra:Trad_1870, vac:E4Z98_08910, hals:D7D81_01045, ace:Acel_1250, bmel:DK63_451, bme:BMEII0824

Subsystem: Glycerolipid metabolism